AGORA2 Acinetobacter baumannii AB TG2018: Methionine and cysteine metabolism
Organism: Acinetobacter baumannii AB TG2018
22 reactions and 25 genes.

1. homoserine O-trans-acetylase (HSERTA), EC 2.3.1.31
   Acetyl-CoA + L-homoserine ⇌ O-Acetyl-L-homoserine + CoA  (cytosol)
   Genes: 1221274.3.1269.peg
   MetaNetX MNXR3046

2. O-acetylhomoserine (thiol)-lyase (AHSERL2), EC 2.5.1.49
   O-Acetyl-L-homoserine + Hydrogen sulfide → Acetate + H+ + L-homocysteine  (cytosol)
   Genes: 1221274.3.176.peg or 1221274.3.3665.peg
   MetaNetX MNXR30666

3. O-Acetyl-L-homoserine acetate-lyase (AHSERL3), EC 2.5.1.49
   O-Acetyl-L-homoserine + Reduced thioredoxin + thiosulfate(2-) ⇌ Acetate + H+ + L-homocysteine + Sulfite + Oxidized thioredoxin  (cytosol)
   Genes: B771_RS0119070 or B771_RS0100920
   MetaNetX MNXR93985

4. cysteine synthase (Thiosulfate) (CYSS3r), EC 2.5.1.47
   O-Acetyl-L-serine + Reduced thioredoxin + thiosulfate(2-) ⇌ Acetate + L-cysteine + H+ + Sulfite + Oxidized thioredoxin  (cytosol)
   Genes: B771_RS0102810
   MetaNetX MNXR82091

5. Cysteine Desulfhydrase (CYSDS), EC 4.4.1.1
   L-cysteine + H2O → Hydrogen sulfide + Ammonium + Pyruvate  (cytosol)
   Genes: B771_RS0108885
   MetaNetX MNXR82085

6. cysteine synthase (CYSS), EC 2.5.1.47
   O-Acetyl-L-serine + Hydrogen sulfide → Acetate + L-cysteine + H+  (cytosol)
   Genes: 1221274.3.1032_7.peg or 1221274.3.551_5.peg
   MetaNetX MNXR30965

7. O-succinylhomoserine lyase (H2S), irreversible (SHSL2), EC 4.2.99.9
   Hydrogen sulfide + O-Succinyl-L-homoserine → H+ + L-homocysteine + Succinate  (cytosol)
   Genes: B771_RS0119070 or B771_RS0100920
   MetaNetX MNXR32404

8. Adenosylhomocysteinase (AHC), EC 3.3.1.1
   S-Adenosyl-L-homocysteine + H2O ⇌ Adenosine + L-homocysteine  (cytosol)
   Genes: B771_RS0114830
   MetaNetX MNXR578

9. Cystathionine Beta-Synthase (CYSTS), EC 4.2.1.22
   L-homocysteine + L-serine → L-cystathionine + H2O  (cytosol)
   Genes: 1221274.3.1032_7.peg or 1221274.3.551_5.peg
   Rhea 10115; KEGG R01290; MetaNetX MNXR97019

10. cystathionine b-lyase (CYSTL), EC 4.4.1.8
   L-cystathionine + H2O → L-homocysteine + Ammonium + Pyruvate  (cytosol)
   Genes: 1221274.3.1676_18.peg
   MetaNetX MNXR93712

11. homocysteine S-methyltransferase (HCYSMT), EC 2.1.1.10
   S-Adenosyl-L-methionine + L-homocysteine → S-Adenosyl-L-homocysteine + H+ + L-methionine  (cytosol)
   Genes: 1221274.3.1885.peg
   MetaNetX MNXR2929

12. Methyltransferase (5MTHCYST), EC 2.1.1.-
   5 Methyltetrahydropteroyltri L glutamate + S-Adenosyl-L-homocysteine + H+ ⇌ S-Adenosyl-L-methionine + Tetrahydropteroyltri L glutamate  (cytosol)
   Genes: B771_RS0103195
   MetaNetX MNXR29256

13. S-adenosylhomocysteine nucleosidase reversible (AHCYSNS_r), EC 3.2.2.9
   S-Adenosyl-L-homocysteine + H2O ⇌ Adenine + S-Ribosyl-L-homocysteine  (cytosol)
   Genes: B771_RS0113100 and B771_RS0113100
   MetaNetX MNXR579

14. Methionine Adenosyltransferase (METAT), EC 2.5.1.6
   ATP + H2O + L-methionine → S-Adenosyl-L-methionine + phosphate + Diphosphate  (cytosol)
   Genes: B771_RS0112425
   Rhea 21083; KEGG R00177; MetaNetX MNXR101407

15. L-methionine-S-oxide reductase, reversible (METSOXR1r), EC 1.8.4.13, 1.8.4.14
   L-Methionine Sulfoxide + Reduced thioredoxin ⇌ H2O + L-methionine + Oxidized thioredoxin  (cytosol)
   Genes: B771_RS0106735
   MetaNetX MNXR83306

16. Homocysteine Methyltransferase (HCYSMT2), EC 2.1.1.10
   L-homocysteine + S-Methyl-L-methionine → H+ + 2 L-methionine  (cytosol)
   Genes: B771_RS0109950
   MetaNetX MNXR2930

17. Methionine Synthase (METS), EC 2.1.1.13
   5-Methyltetrahydrofolate + L-homocysteine → H+ + L-methionine + 5,6,7,8-Tetrahydrofolate  (cytosol)
   Genes: 1221274.3.780.peg
   Rhea 11175; KEGG R00946; MetaNetX MNXR101481

18. 5 methyltetrahydropteroyltriglutamate homocysteine S methyltransferase (MTHPTGHM), EC 2.1.1.14
   5 Methyltetrahydropteroyltri L glutamate + L-homocysteine → L-methionine + Tetrahydropteroyltri L glutamate  (cytosol)
   Genes: 1221274.3.617_18.peg
   MetaNetX MNXR7613

19. RE3009C
   Phosphoadenosine phosphosulfate + Reduced thioredoxin → 2 H+ + adenosine 3,5-bismonophosphate(4-) + Sulfite + Oxidized thioredoxin  (cytosol)
   Genes: B771_RS0106460 and B771_RS0106460
   MetaNetX MNXR83571

20. Serine acetyltransferase (EC 2.3.1.30) (SERATi)
   Acetyl-CoA + L-serine → O-Acetyl-L-serine + CoA  (cytosol)
   Genes: 1221274.3.1358_1.peg or 1221274.3.3378_3.peg or 1221274.3.948_1.peg
   MetaNetX MNXR4808

21. 2-keto-4-methylthiobutyrate transamination (UNK3), EC 2.6.1.5, 2.6.1.57
   2-keto-4-methylthiobutyrate + L-glutamate → 2-Oxoglutarate + L-methionine  (cytosol)
   Genes: B771_RS0118340
   KEGG R07396; MetaNetX MNXR95923

22. L-Serine Ammonia-Lyase Ec:4.3.1.17 (r0060)
   L-serine → Ammonium + Pyruvate  (cytosol)
   Genes: B771_RS0102265 and B771_RS0102265
   MetaNetX MNXR84190